One subsystem of EMBL GEMs Acidovorax caeni R 24608, a genome-scale metabolic model of Acidovorax caeni R 24608: 6 reactions and 3 genes.
The model file names no subsystems; reactions are grouped by the subsystem or pathway that their identifiers have in BiGG, VMH, KEGG or MetaCyc, so a group may be only a fragment of its pathway.

1. 4 Hydroxyphenylpyruvateoxygen oxidoreductase, EC 1.13.11.27
   3-(4-Hydroxyphenyl)pyruvate + O2 → CO2 + Homogentisate  (cytosol)
   Genes: WP_054256274.1

2. Homogentisateoxygen 1 2 oxidoreductase  decyclizing, EC 1.13.11.5
   O2 + Homogentisate → H+ + 4 Maleylacetoacetate  (cytosol)

3. Maleylacetoacetate isomerase, EC 5.2.1.2
   4 Maleylacetoacetate → 4 Fumarylacetoacetate  (cytosol)
   Genes: WP_054255992.1

4. Fumarylacetoacetase, EC 3.7.1.2
   H2O + 4 Fumarylacetoacetate → Acetoacetate + Fumarate + H+  (cytosol)

5. 4 carboxy 2 hydroxymuconate 6 semialdehyde dehydrogenase, EC 1.2.1.60
   H2O + NAD+ + 2-Hydroxy-5-carboxymethylmuconate-Semialdehyde → 2 H+ + NADH + 5-Carboxymethyl-2-hydroxymuconate  (cytosol)

6. 2-hydroxyhepta-2,4-diene-1,7-dioate isomerase
   2-Hydroxyhepta-2-4-dienedioate ⇌ 2-Oxohept-3-ene-1,7-dioate  (cytosol)
   Genes: WP_054255991.1

Subsystem: Tyrosine metabolism